Heme synthesis in Staphylococcus epidermidis VCU065
Subsystem of AGORA2 Staphylococcus epidermidis VCU065, a genome-scale metabolic model of Staphylococcus epidermidis VCU065, version 2.01. It holds 10 reactions and 10 genes.

- L-Glutamate 1-semialdehyde <-> 5-Amino-4-oxopentanoate in the cytosol. glutamate-1-semialdehyde aminotransferase (EC 5.4.3.8), encoded by SEVCU065_RS10490 or SEVCU065_RS03685.
- 2 5-Amino-4-oxopentanoate -> 2 Water + proton + Porphobilinogen in the cytosol. Porphobilinogen Synthase (EC 4.2.1.24), encoded by SEVCU065_RS10485.
- Water + 4 Porphobilinogen -> Hydroxymethylbilane + 4 Ammonium in the cytosol. Hydroxymethylbilane Synthase (EC 2.5.1.61, 4.3.1.8), encoded by SEVCU065_RS10475.
- Hydroxymethylbilane -> Water + Uroporphyrinogen III in the cytosol. Uroporphyrinogen-Iii Synthase (EC 4.2.1.75), encoded by SEVCU065_RS10480.
- 4 proton + Uroporphyrinogen III -> 4 Carbon dioxide + Coproporphyrinogen III in the cytosol. Uroporphyrinogen Decarboxylase (Uroporphyrinogen Iii) (EC 4.1.1.37), encoded by SEVCU065_RS11495.
- Coproporphyrinogen III + 2 proton + O2 -> 2 Carbon dioxide + 2 Water + Protoporphyrinogen IX in the cytosol. Coproporphyrinogen Oxidase (O2 Required) (EC 1.3.3.3), encoded by SEVCU065_RS07790.
- 3 O2 + 2 Protoporphyrinogen IX -> 6 Water + 2 Protoporphyrin in the cytosol. protoporphyrin hydrolase (EC 1.3.3.4), encoded by SEVCU065_RS11485.
- Fe2+ + Protoporphyrin -> 2 proton + Protoheme in the cytosol. Ferrochelatase, Cytosol, encoded by SEVCU065_RS11490.
- Farnesyl diphosphate + Water + Protoheme -> Heme O + Diphosphate in the cytosol. Heme O synthase (EC 2.5.1.-), encoded by SEVCU065_RS05365.
- UroporphyrinogenI + 4 proton -> 4 Carbon dioxide + Coproporphyrinogen I in the cytosol. uroporphyrinogen decarboxylase (uroporphyrinogen I) (EC 4.1.1.37), encoded by SEVCU065_RS11495.

Genes: SEVCU065_RS07790, SEVCU065_RS11490, SEVCU065_RS10490, SEVCU065_RS03685, SEVCU065_RS05365, SEVCU065_RS10475, SEVCU065_RS10485, SEVCU065_RS11485, SEVCU065_RS10480, SEVCU065_RS11495